Reactions with no subsystem in an organism or community that the file does not name (part 2 of 3)
Subsystem of output_pathwaytools_CFT073 (PaulineGHG/aucomana), a genome-scale metabolic model of an organism or community that the file does not name. It holds 493 reactions and 464 genes.

164. Lysophospholipase L2 (LYSOPHOSPHOLIPASE-RXN)
   a 1-acyl-sn-glycero-3-phosphocholine + H2O => H+ + a carboxylate + sn-glycero-3-phosphocholine  (cytosol)
   Genes: c4747

165. Mannose-1-phosphate guanylyltransferase (MANNPGUANYLTRANGDP-RXN)
   GDP + H+ + α-D-mannose 1-phosphate => phosphate + GDP-α-D-mannose  (cytosol)
   Genes: (c2575) or (c2558)

166. GDP-mannose mannosyl hydrolase (GDPMANMANHYDRO-RXN)
   GDP-α-D-mannose + H2O => D-mannose + H+ + GDP  (cytosol)
   Genes: c2577

167. Methionyl-tRNA formyltransferase (METHIONYL-TRNA-FORMYLTRANSFERASE-RXN)
   an N10-formyltetrahydrofolate + an L-methionyl-[initiator tRNAMet] => a tetrahydrofolate + an N-formyl-L-methionyl-[initiator tRNAmet] + H+  (cytosol)
   Genes: c4048

168. Formate hydrogenlyase (MVHMETH-RXN)
   2 H+ + 2 e- => H2  (cytosol)
   Genes: (c3283) or (c3279) or (c3282)

169. FMN reductase (NADPH-DEHYDROGENASE-FLAVIN-RXN)
   2 H+ + riboflavin + NADPH => reduced riboflavin + NADP+  (cytosol)
   Genes: c1080

170. Fumarate hydratase class I, aerobic (OXALOACETATE-TAUTOMERASE-RXN)
   enol-oxaloacetate => oxaloacetate  (cytosol)
   Genes: c2004

171. FKBP-type 22 kDa peptidyl-prolyl cis-trans isomerase (PEPTIDYLPROLYL-ISOMERASE-RXN)
   a [protein]-L-proline (ω = 180) <=> a [protein]-L-proline (ω = 0)  (cytosol)
   Genes: (c4121) or (c4123) or (c0551) or (c4138) or (c4697) or (c0557) or (c0641) or (c0032) or (c0066) or (c5306)

172. Phosphoglycerol transferase I (PGLYCEROLTRANSI-RXN)
   an osmoregulated periplasmic glucan + an L-1-phosphatidyl-sn-glycerol <=> a 1,2-diacyl-sn-glycerol + H+ + an osmoregulated periplasmic glucan with phosphoglycerol substituent  (cytosol)
   Genes: c5438

173. Phenylpyruvate keto-enol-isomerase (PHENYLPYRUVATE-TAUTOMERASE-RXN)
   3-phenyl-2-oxopropanoate <=> enol-phenylpyruvate  (cytosol)

174. Putative propionate CoA-transferase (PROPIONLACT-RXN)
   propanoyl-CoA + (S)-lactate <=> propanoate + (S)-lactoyl-CoA  (cytosol)
   Genes: c5024

175. Phosphoserine phosphatase (PSERPHOSPHA-RXN)
   L(or D)-O-phosphoserine + H2O + H+ => serine + phosphate  (cytosol)
   Genes: c5473

176. Pyrazinamidase/nicotinamidase (PYRAZIN-RXN)
   pyrazinamide + H2O => ammonium + pyrazine-2-carboxylate  (cytosol)
   Genes: (c2172) or (c2457) or (c0716)

177. Quinone oxidoreductase (QOR-RXN)
   H+ + NADPH + 2 a quinone => NADP+ + 2 a semiquinone  (cytosol)
   Genes: c5020

178. Oxygen-insensitive NADPH nitroreductase (R303-RXN)
   a C-nitro compound + 2 NADPH + 2 H+ => a hydroxylamino group-containing compound + 2 NADP+ + H2O  (cytosol)
   Genes: c0984

179. Alkyl hydroperoxide reductase C22 protein (R4-RXN)
   an organic hydroperoxide + NADH + H+ => an alcohol + H2O + NAD+  (cytosol)
   Genes: (c0695) or (c0694)

180. Ribonucleoside-diphosphate reductase 1 (RIBONUCLEOSIDE-DIP-REDUCTI-RXN)
   a reduced thioredoxin + a ribonucleoside diphosphate => a 2'-deoxyribonucleoside 5'-diphosphate + an oxidized thioredoxin + H2O  (cytosol)
   Genes: (c3229) or (c2776) or (c3228) or (c2777)

181. L-ribulokinase (RIBULOKIN-RXN)
   ATP + ribulose <=> ADP + L(or D)-ribulose 5-phosphate + H+  (cytosol)
   Genes: c0075

182. Holo-[acyl-carrier protein] synthase (RXN-10674)
   an apo-AsbD acyl-carrier protein + CoA <=> adenosine 3',5'-bisphosphate + a holo-[AsbD acyl-carrier protein] + H+  (cytosol)
   Genes: c3087

183. Holo-[acyl-carrier protein] synthase (RXN-10994)
   an apo-[VibB aryl-carrier protein] + CoA <=> a holo-[VibB aryl-carrier protein] + adenosine 3',5'-bisphosphate + H+  (cytosol)
   Genes: c3087

184. Dihydroneopterin aldolase (RXN-10857)
   7,8-dihydromonapterin => glycolaldehyde + 6-(hydroxymethyl)-7,8-dihydropterin  (cytosol)
   Genes: c3808

185. Inositol-1-monophosphatase (RXN-10949)
   a myo-inositol monophosphate + H2O => myo-inositol + phosphate  (cytosol)
   Genes: c3059

186. Inositol-1-monophosphatase (RXN-10953)
   1D-myo-inositol 5-monophosphate + H2O => myo-inositol + phosphate  (cytosol)
   Genes: c3059

187. Inositol-1-monophosphatase (RXN-10954)
   1D-myo-inositol 6-monophosphate + H2O => myo-inositol + phosphate  (cytosol)
   Genes: c3059

188. ATP-dependent RNA helicase srmB (RXN-11109)
   wound RNA + ATP + H2O => an unwound RNA + ADP + phosphate + H+  (cytosol)
   Genes: (c4700) or (c3100) or (c0880)

189. ATP-dependent DNA helicase recG (RXN-11135)
   H2O + a supercoiled duplex DNA + ATP => ADP + phosphate + H+ + 2 a single stranded DNA  (cytosol)
   Genes: (c4744) or (c4698) or (c4734) or (c4477)

190. Exodeoxyribonuclease VII small subunit (3.1.11.6-RXN)
   a single stranded DNA + H2O => a ribonucleoside 5'-monophosphate + a single-stranded oligodeoxyribonucleotide  (cytosol)
   Genes: (c3028) or (c0533)

191. Endonuclease IV (3.1.21.2-RXN)
   a single stranded DNA + H2O => a 5'-phosphooligonucleotide  (cytosol)
   Genes: c2694

192. DNA primase (RXN0-5021)
   a single stranded DNA + a ribonucleoside triphosphate => ssDNA/pppN(pN)n-1 hybrid + diphosphate  (cytosol)
   Genes: c3817

193. peptidoglycan transpeptidase (Gram-negative bacteria) (RXN-11302)
   2 a peptidoglycan dimer (meso-diaminopimelate containing) => a peptidoglycan with D,D cross-links (meso-diaminopimelate containing) + D-alanine  (cytosol)
   Genes: (c0924) or (c0722) or (c2538)

194. Ribosomal RNA large subunit methyltransferase A (RXN-11573)
   S-adenosyl-L-methionine + a guanine745 in 23S rRNA => an N1-methylguanine745 in 23S rRNA + S-adenosyl-L-homocysteine + H+  (cytosol)
   Genes: c2229

195. Ribosomal RNA small subunit methyltransferase C (RXN-11576)
   S-adenosyl-L-methionine + a guanine1207 in 16S rRNA => S-adenosyl-L-homocysteine + an N2-methylguanine1207 in 16S rRNA + H+  (cytosol)
   Genes: c5450

196. 23S rRNA (Uracil-5-)-methyltransferase rumA (RXN-11601)
   S-adenosyl-L-methionine + a uracil1939 in 23S rRNA => a 5-methyluracil1939 in 23S rRNA + S-adenosyl-L-homocysteine + H+  (cytosol)
   Genes: c3348

197. 3-demethylubiquinone-9 3-methyltransferase (RXN-11758)
   S-adenosyl-L-methionine + a 3-demethyubiquinol => an ubiquinol + S-adenosyl-L-homocysteine + H+  (cytosol)
   Genes: c2774

198. Cytochrome O ubiquinol oxidase protein cyoD (RXN-21817)
   2 an ubiquinol [cytosol] + dioxygen [cytosol] + 8 H+ [cytosol] => 2 a ubiquinone [cytosol] + 8 H+ [extracellular] + 2 H2O [cytosol]
   Genes: (c0540) or (c0541)

199. Cytochrome b561 homolog 2 (RXN-20148)
   2 superoxide [extracellular] + a ubiquinone [cytosol] + 2 H+ [cytosol] => 2 dioxygen [extracellular] + an ubiquinol [cytosol]
   Genes: (c1323) or (c1844)

200. RXN-11811
   ammonia + H+ <=> ammonium  (cytosol)

201. Ribosomal small subunit pseudouridine synthase A (RXN-11833)
   a uridine516 in 16S rRNA => a 16S rRNA pseudouridine516  (cytosol)
   Genes: c2720

202. Ribosomal large subunit pseudouridine synthase D (RXN-11834)
   uridine2457 in 23S rRNA => a pseudouridine2457 in 23S rRNA  (cytosol)
   Genes: c3116

203. Ribosomal large subunit pseudouridine synthase D (RXN-11835)
   a uridine2604 in 23S rRNA => a pseudouridine2604 in 23S rRNA  (cytosol)
   Genes: c3116

204. Ribosomal large subunit pseudouridine synthase D (RXN-11836)
   uridine2605 in 23S rRNA => a pseudouridine2605 in 23S rRNA  (cytosol)
   Genes: c3116

205. Ribosomal large subunit pseudouridine synthase D (RXN-11837)
   a 23S rRNA uridine1911/1915/1917 => a pseudouridine1911/1915/1917 in 23S rRNA  (cytosol)
   Genes: c3116

206. Ribosomal large subunit pseudouridine synthase C (RXN-11838)
   uridine955/2504/2580 in 23S rRNA => a pseudouridine955/2504/2580 in 23S rRNA  (cytosol)
   Genes: (c3116) or (c1355)

207. Ribosomal large subunit pseudouridine synthase D (RXN-11842)
   a uridine32 in tRNA => a pseudouridine32 in tRNA  (cytosol)
   Genes: c3116

208. Alpha-galactosidase (RXN-12088)
   an α-D-galactoside + H2O => α-D-galactopyranose + a non galactosylated galactose acceptor  (cytosol)
   Genes: c5124

209. Phospholipase A1 precursor (RXN-12430)
   1-palmitoyl-2-linoleoyl-phosphatidylcholine + H2O => 1-linoleoyl-sn-glycero-3-phosphocholine + palmitate + H+  (cytosol)
   Genes: c4742

210. Putative flavin:NADH reductase ycdH (RXN-12446)
   an oxidized flavin + NADH + H+ => a reduced flavin + NAD+  (cytosol)
   Genes: c1144

211. tRNA (Guanine-N(1)-)-methyltransferase (RXN-12458)
   S-adenosyl-L-methionine + a guanine37 in tRNA => an N1-methylguanine37 in tRNA + S-adenosyl-L-homocysteine + H+  (cytosol)
   Genes: c3128

212. L-asparaginyl-tRNAasn hydrolase (RXN-12460)
   an L-asparaginyl-[tRNAAsn] + H2O => L-asparagine + tRNAAsn + H+  (cytosol)
   Genes: c1662

213. Possible hypoxanthine oxidase xdhD (RXN-12615)
   an organic molecule + H2O + 2 dioxygen => an alcohol + 2 superoxide + 2 H+  (cytosol)
   Genes: c3459

214. 3-isopropylmalate dehydratase (RXN-13163)
   (2R,3S)-3-isopropylmalate <=> (2S)-2-isopropylmalate  (cytosol)
   Genes: (c0087) or (c0089)

215. Phosphatidylglycerophosphatase A (RXN-13313)
   phosphatidylglycerolphosphate (1-oleoyl, 2-palmitoyl) + H2O => 1-oleoyl-2-palmitoyl-phosphatidylglycerol + phosphate  (cytosol)
   Genes: (c1747) or (c0529)

216. RXN-13329
   H+ + 2-iminoacetate + H2O => glyoxylate + ammonium  (cytosol)

217. Putative uroporphyrin-III C-methyltransferase (RXN-13403)
   2 S-adenosyl-L-methionine + uroporphyrinogen-III => 2 S-adenosyl-L-homocysteine + precorrin-2 + H+  (cytosol)
   Genes: (c4263) or (c4722)

218. Alkanesulfonate monooxygenase (RXN-13418)
   isethionate + FMNH2 + dioxygen => glycolaldehyde + sulfite + H2O + FMN + 2 H+  (cytosol)
   Genes: c1078

219. RXN-8315
   sulfite + H+ <=> hydrogensulfite  (cytosol)

220. Putative NADH dehydrogenase/NAD(P)H nitroreductase ycdI (RXN-13853)
   a C-nitro compound + 2 NAD(P)H + 2 H+ => 2 NAD(P)+ + H2O + a hydroxylamino group-containing compound  (cytosol)
   Genes: c1145

221. sophorosyloxyfatty acid 6',6''-diacetate acetylesterase (RXN-13889)
   a sophorosyloxyfatty acid 6',6''-diacetate + H2O => a sophorosyloxyfatty acid O(6'')-acetate + acetate + H+  (cytosol)
   Genes: c0596

222. Acetyl esterase (RXN-13890)
   a sophorosyloxyfatty acid O(6'')-acetate + H2O => a sophorosyloxyfatty acid + acetate + H+  (cytosol)
   Genes: c0596

223. Aconitate hydratase 2 (RXN-14047)
   citrate <=> D-threo-isocitrate  (cytosol)
   Genes: (c1745) or (c0147)

224. isocitrate dehydrogenase (NADP+) (RXN-9951)
   D-threo-isocitrate + NADP+ <=> oxalosuccinate + NADPH + H+  (cytosol)
   Genes: c1517

225. Isocitrate dehydrogenase (NADP) (RXN-8642)
   oxalosuccinate + H+ <=> 2-oxoglutarate + CO2  (cytosol)
   Genes: c1517

226. Aromatic-amino-acid aminotransferase (2.6.1.57-RXN)
   an aromatic amino acid + 2-oxoglutarate <=> an aromatic 2-oxo-acid + L-glutamate  (cytosol)
   Genes: c5031

227. Ribosomal protein S6 modification protein (RXN0-6726)
   a [protein] C-terminal L-glutamate + L-glutamate + ATP => a [protein] C-terminal α-L-glutamate-α-L-glutamate + ADP + phosphate + H+  (cytosol)
   Genes: c0985

228. Alkylated DNA repair protein alkB (RXN-12353)
   a methylated nucleobase within DNA + dioxygen + 2-oxoglutarate => a nucleobase within DNA + CO2 + formaldehyde + succinate  (cytosol)
   Genes: c2753

229. Alkylated DNA repair protein alkB (RXN-18737)
   an N1-methyladenine in DNA + 2-oxoglutarate + dioxygen => an adenine in DNA + CO2 + formaldehyde + succinate  (cytosol)
   Genes: c2753

230. Hypothetical adenine-specific methylase yhdJ (2.1.1.72-RXN)
   S-adenosyl-L-methionine + an adenine in DNA => S-adenosyl-L-homocysteine + an N6-methyladenine in DNA + H+  (cytosol)
   Genes: (c2876) or (c4028) or (c0941) or (c4157)

231. Alkylated DNA repair protein alkB (RXN-18738)
   an N3-methylcytosine in DNA + 2-oxoglutarate + dioxygen => a cytosine in DNA + CO2 + formaldehyde + succinate + H+  (cytosol)
   Genes: c2753

232. DNA-cytosine methyltransferase (DNA-CYTOSINE-5--METHYLTRANSFERASE-RXN)
   S-adenosyl-L-methionine + a cytosine in DNA => a 5-methylcytosine in DNA + S-adenosyl-L-homocysteine + H+  (cytosol)
   Genes: c2380

233. Alkylated DNA repair protein alkB (RXN-18739)
   1-methyl-dAMP + 2-oxoglutarate + dioxygen => dAMP + formaldehyde + succinate + CO2  (cytosol)
   Genes: c2753

234. Alkylated DNA repair protein alkB (RXN0-7280)
   1-methyl-dATP + 2-oxoglutarate + dioxygen => dATP + formaldehyde + succinate + CO2  (cytosol)
   Genes: c2753

235. RXN-14290
   dATP + 2 hydroxyl radical => 2-hydroxy-dATP + H2O  (cytosol)

236. dATP pyrophosphohydrolase (RXN0-384)
   dATP + H2O => dAMP + diphosphate + H+  (cytosol)
   Genes: c2279

237. Alkylated DNA repair protein alkB (RXN0-984)
   N1-methyladenine + dioxygen + 2-oxoglutarate => adenine + CO2 + formaldehyde + succinate  (cytosol)
   Genes: c2753

238. RXN-15139
   adenine + 2 hydroxyl radical => isoguanine + H2O  (cytosol)

239. Alkylated DNA repair protein alkB (RXN0-986)
   an N1-ethyladenine in DNA + 2-oxoglutarate + dioxygen => an adenine in DNA + acetaldehyde + succinate + CO2  (cytosol)
   Genes: c2753

240. Putative conserved protein (RXN-14064)
   guanosine 2',3'-cyclic monophosphate + H2O => guanosine 3'-monophosphate + H+  (cytosol)
   Genes: c5312

241. Glycerophosphoryl diester phosphodiesterase, periplasmic precursor (RXN-14073)
   glycerophosphoglycerol + H2O => glycerol + sn-glycerol 3-phosphate + H+  (cytosol)
   Genes: (c2780) or (c4238)

242. Aerobic glycerol-3-phosphate dehydrogenase (GLYC3PDEHYDROG-RXN)
   sn-glycerol 3-phosphate + ubiquinone-8 => ubiquinol-8 + glycerone phosphate  (cytosol)
   Genes: (c2783) or (c2782) or (c4203)

243. sn-glycerol 3-phosphate:ubiquinone oxidoreductase (RXN0-5258-Yeast)
   ubiquinone-6 + sn-glycerol 3-phosphate => ubiquinol-6 + glycerone phosphate  (cytosol)
   Genes: (c2783) or (c2782) or (c4203)

244. Putative conserved protein (RXN-14091)
   uridine 2'3'-cyclic monophosphate + H2O => uridine 3'-monophosphate + H+  (cytosol)
   Genes: c5312

245. Putative conserved protein (RXN-14112)
   cytidine 2',3'-cyclic monophosphate + H2O => cytidine-3'-monophosphate + H+  (cytosol)
   Genes: c5312

246. Putative conserved protein (RXN-14113)
   adenosine 2',3'-cyclic monophosphate + H2O => adenosine 3'-monophosphate + H+  (cytosol)
   Genes: c5312

247. Pyruvate kinase I (RXN-14117)
   phosphoenolpyruvate + GDP + H+ => pyruvate + GTP  (cytosol)
   Genes: (c2071) or (c2268)

248. Cytosine deaminase (RXN-14129)
   H+ + 5-fluorocytosine + H2O => 5-fluorouracil + ammonium  (cytosol)
   Genes: c0456

249. Glycerophosphoryl diester phosphodiesterase, periplasmic precursor (RXN-14136)
   glycerophosphoserine + H2O => sn-glycerol 3-phosphate + L-serine + H+  (cytosol)
   Genes: (c2780) or (c4238)

250. L-serine dehydratase 2 (4.3.1.17-RXN)
   L-serine => ammonium + pyruvate  (cytosol)
   Genes: (c3365) or (c2219) or (c3870)

251. Enterobactin synthetase component E (ENTMULTI-RXN)
   3 L-serine + 3 2,3-dihydroxybenzoate + 6 ATP => enterobactin + 6 AMP + 6 diphosphate + 3 H+  (cytosol)
   Genes: (c2433) or (c0673) or (c0681)

252. enterobactin esterase (RXN-14477)
   enterobactin + H2O => N-(2,3-dihydroxybenzoyl)-L-serine trimer + H+  (cytosol)
   Genes: (c1251) or (c0671)

253. Enterochelin esterase (RXN-14478)
   N-(2,3-dihydroxybenzoyl)-L-serine trimer + H2O => N-(2,3-dihydroxybenzoyl)-L-serine dimer + N-(2,3-dihydroxybenzoyl)-L-serine + H+  (cytosol)
   Genes: c0671

254. Enterochelin esterase (RXN-14479)
   N-(2,3-dihydroxybenzoyl)-L-serine dimer + H2O => 2 N-(2,3-dihydroxybenzoyl)-L-serine + H+  (cytosol)
   Genes: c0671

255. RXN-20002
   enterobactin + Fe3+ => iron(III)-enterobactin complex + 6 H+  (cytosol)

256. Ferric enterochelin esterase (RXN0-6938)
   iron(III)-enterobactin complex + H2O => iron(III)-[N-(2,3-dihydroxybenzoyl)-L-serine trimer] complex + H+  (cytosol)
   Genes: c1252

257. enterobactin hydrolase (RXN0-1661)
   enterobactin + 3 H2O => 3 H+ + 3 N-(2,3-dihydroxybenzoyl)-L-serine  (cytosol)
   Genes: c0671

258. Tryptophan synthase (TRYPSYN-RXN)
   (1S,2R)-1-C-(indol-3-yl)glycerol 3-phosphate + L-serine => L-tryptophan + H2O + D-glyceraldehyde 3-phosphate  (cytosol)
   Genes: (c1725) or (c1726)

259. Fructose-6-phosphate aldolase 2 (RXN0-313)
   β-D-fructofuranose 6-phosphate <=> dihydroxyacetone + D-glyceraldehyde 3-phosphate  (cytosol)
   Genes: (c0910) or (c4905)

260. Tryptophanase (TRYPTOPHAN-RXN)
   L-tryptophan + H2O => indole + pyruvate + ammonium  (cytosol)
   Genes: c4631

261. Pyruvate kinase I (RXN-14192)
   phosphoenolpyruvate + dADP + H+ => pyruvate + dATP  (cytosol)
   Genes: (c2071) or (c2268)

262. Cytosine deaminase (RXN-14197)
   5-methylcytosine + H2O + H+ => thymine + ammonium  (cytosol)
   Genes: c0456

263. Pyruvate kinase I (RXN-14207)
   phosphoenolpyruvate + dGDP + H+ => pyruvate + dGTP  (cytosol)
   Genes: (c2071) or (c2268)

264. Deoxyguanosinetriphosphate triphosphohydrolase (DGTPTRIPHYDRO-RXN)
   H2O + dGTP => H+ + triphosphate + 2'-deoxyguanosine  (cytosol)
   Genes: c0196

265. Threonine 3-dehydrogenase (RXN-14249)
   L-threonine + NAD+ => aminoacetone + CO2 + NADH  (cytosol)
   Genes: c4443

266. N-acetylmuramoyl-L-alanine amidase amiC precursor (RXN-14267)
   N-acetyl-α-D-muramoyl-L-alanine(1-) + H2O => L-alanine + N-acetyl-D-muramate  (cytosol)
   Genes: (c2969) or (c1000) or (c3411) or (c5253)

267. 5-amino-4-imidazolecarboxamide phosphoribosyltransferase (RXN-14270)
   5-amino-4-imidazolecarboxyamide + 5-phospho-α-D-ribose 1-diphosphate => 5-amino-1-(5-phospho-D-ribosyl)imidazole-4-carboxamide + diphosphate  (cytosol)
   Genes: c0588

268. Maltodextrin glucosidase (RXN-14283)
   maltoheptaose + H2O => maltohexaose + D-glucopyranose  (cytosol)
   Genes: c0513

269. Maltodextrin glucosidase (RXN-14282)
   maltohexaose + H2O => maltopentaose + D-glucopyranose  (cytosol)
   Genes: c0513

270. rxn02265 (RXN-14396)
   preuroporphyrinogen => uroporphyrinogen-I + H2O  (cytosol)

271. Uroporphyrinogen decarboxylase (RXN-10642)
   uroporphyrinogen-I + 4 H+ => coproporphyrinogen I + 4 CO2  (cytosol)
   Genes: c4954

272. Putative amidase (RXN-14727)
   propionamide + H2O => propanoate + ammonium  (cytosol)
   Genes: (c2457) or (c0716)

273. Putative amidase (RXN-14728)
   acetamide + H2O => acetate + ammonium  (cytosol)
   Genes: (c2457) or (c0716)

274. RXN-14806
   D-Arabinose <=> aldehydo-D-arabinose  (cytosol)

275. RXN-14850
   D-altropyranose <=> aldehydo-D-altrose  (cytosol)

276. RXN-14904
   α-D-ribofuranose <=> β-D-ribofuranose  (cytosol)

277. ribose pyranase (RXN0-5305)
   β-D-ribofuranose <=> aldehydo-D-ribose  (cytosol)

278. RXN-14882
   aldehydo-D-ribose <=> D-ribofuranose  (cytosol)

279. Crotonobetainyl-CoA:carnitine CoA-transferase (RXN-14936)
   crotonobetainyl-CoA + L-carnitine <=> crotono-betaine + (R)-carnitinyl-CoA  (cytosol)
   Genes: c0047

280. L-fucose isomerase (RXN-14969)
   D-altropyranose <=> keto-D-psicose  (cytosol)
   Genes: c3371

281. Protein methyltransferase hemK (RXN-14992)
   S-adenosyl-L-methionine + a [release factor]-L-glutamine => a [release factor]-N5-methyl-L-glutamine + S-adenosyl-L-homocysteine + H+  (cytosol)
   Genes: c1670

282. Putative 1-aminocyclopropane-1-carboxylate deaminase (RXN-15149)
   1-aminocyclopropane-1-carboxylate <=> (2Z)-2-aminobut-2-enoate + H+  (cytosol)
   Genes: c2333

283. N-acetylneuraminate lyase subunit (RXN-15313)
   N-acetyl-β-neuraminate => N-acetyl-β-D-mannosamine + pyruvate  (cytosol)
   Genes: (c3979) or (c3639)

284. Alkanesulfonate monooxygenase (RXN-15341)
   3-(N-morpholino)propanesulfonate + FMNH2 + dioxygen => 3-(N-morpholino)propanal + sulfite + H2O + FMN + 2 H+  (cytosol)
   Genes: c1078

285. Lysophospholipase L2 (RXN-16225)
   a 2-acyl-sn-glycero-3-phosphocholine + H2O => a carboxylate + sn-glycero-3-phosphocholine + H+  (cytosol)
   Genes: c4747

286. Holo-[acyl-carrier protein] synthase (RXN-16759)
   an apo-[LYS2 L-2-aminoadipyl-carrier-protein] + CoA => adenosine 3',5'-bisphosphate + a holo-[LYS2 L-2-aminoadipyl-carrier-protein] + H+  (cytosol)
   Genes: c3087

287. RXN-16765
   NADPH => 1,2-dihydro-β-NADP  (cytosol)

288. N-acetylmuramoyl-L-alanine amidase amiC precursor (RXN-16938)
   a peptidoglycan dimer with pentapeptide stems (meso-diaminopimelate containing) + H2O => a peptidoglycan dimer with pentapeptide stem (meso-diaminopimelate containing) + L-alanyl-γ-D-glutamyl-meso-2,6-diaminopimeloyl-D-alanyl-D-alanine  (cytosol)
   Genes: (c2969) or (c1000) or (c3411) or (c5253)

289. Lipoate-protein ligase A (RXN-17127)
   ATP + a [lipoyl-carrier protein]-L-lysine + (R)-lipoate => a [lipoyl-carrier protein]-N6-[(R)-lipoyl]-L-lysine + AMP + diphosphate + H+  (cytosol)
   Genes: c5471

290. Phosphohistidine phosphatase sixA (RXN-17132)
   a [protein]-Nτ-phospho-L-histidine + H2O => a [protein]-L-histidine + phosphate  (cytosol)
   Genes: c2885

291. Probable phosphoglycerate mutase 2 (RXN-15509)
   a [protein]-L-histidine + 2,3-diphospho-D-glycerate <=> a [protein]-Nπ-phospho-L-histidine + 2/3-phospho-D-glycerate  (cytosol)
   Genes: (c4438) or (c5482) or (c0831)

292. Probable phosphoglycerate mutase 2 (RXN-15512)
   a [protein]-Nπ-phospho-L-histidine + 2/3-phospho-D-glycerate <=> a [protein]-L-histidine + 2,3-diphospho-D-glycerate  (cytosol)
   Genes: (c4438) or (c5482) or (c0831)

293. Probable phosphoglycerate mutase 2 (RXN-15510)
   a [protein]-Nπ-phospho-L-histidine + 2-phospho-D-glycerate <=> a [protein]-L-histidine + 2,3-diphospho-D-glycerate  (cytosol)
   Genes: (c4438) or (c5482) or (c0831)

294. Phosphohistidine phosphatase sixA (RXN-17131)
   a [protein]-Nπ-phospho-L-histidine + H2O => a [protein]-L-histidine + phosphate  (cytosol)
   Genes: c2885

295. Phosphohistidine phosphatase sixA (RXN-17133)
   a [protein]-N-phospho-L-histidine + H2O => a [protein]-L-histidine + phosphate  (cytosol)
   Genes: c2885

296. Membrane-bound lytic murein transglycosylase E (RXN-17392)
   a mature peptidoglycan (meso-diaminopimelate containing) => a mature peptidoglycan strand (non-reducing terminus) + a mature peptidoglycan with (L-alanyl-γ-D-glutamyl-meso-2,6-diaminopimeloyl-D-alanine) tetrapeptide  (cytosol)
   Genes: (c1643) or (c3255) or (c3551) or (c0248)

297. Membrane-bound lytic murein transglycosylase E (RXN-17393)
   a nascent peptidoglycan (meso-DAP containing) => a nascent peptidoglycan (meso-DAP containing) with GlcNAc terminus + a mature peptidoglycan with (L-alanyl-γ-D-glutamyl-meso-2,6-diaminopimeloyl-D-alanine) tetrapeptide  (cytosol)
   Genes: (c1643) or (c3255) or (c3551) or (c0248)

298. Putative amidase (RXN-17608)
   2-hydroxyisobutyramide + H2O => 2-hydroxy-2-methylpropanoate + ammonium  (cytosol)
   Genes: (c2457) or (c0716)

299. Alpha-galactosidase (RXN-17754)
   melibionate + H2O => α-D-galactopyranose + D-gluconate  (cytosol)
   Genes: c5124

300. Alpha-galactosidase (RXN-17830)
   p-nitrophenyl-α-D-galactopyranoside + H2O => Galactose + 4-nitrophenol + H+  (cytosol)
   Genes: c5124

301. Leucyl/phenylalanyl-tRNA--protein transferase (RXN-17847)
   an L-phenylalanyl-[tRNAPhe] + an N-terminal arginyl-[protein] => L-phenylalanyl-L-arginyl-[protein] + a tRNAPhe + H+  (cytosol)
   Genes: c1022

302. Leucyl/phenylalanyl-tRNA--protein transferase (RXN-17848)
   an L-phenylalanyl-[tRNAPhe] + an N-terminal L-lysyl-[protein] => L-phenylalanyl-L-lysyl-[protein] + a tRNAPhe + H+  (cytosol)
   Genes: c1022

303. Imidazole glycerol phosphate synthase (RXN-17900)
   phosphoribulosylformimino-AICAR-phosphate + ammonium => D-erythro-1-(imidazol-4-yl)-glycerol 3-phosphate + 5-amino-1-(5-phospho-D-ribosyl)imidazole-4-carboxamide + H2O + H+  (cytosol)
   Genes: (c2550) or (c2552)

304. RXN-18031
   carbonic acid <=> hydrogencarbonate + H+  (cytosol)

305. Carbamate kinase (CARBAMATE-KINASE-RXN)
   ammonium + ATP + hydrogencarbonate <=> carbamoyl phosphate + ADP + H2O + H+  (cytosol)
   Genes: (c0635) or (c5349)

306. Hydrogenase maturation protein hypF (RXN-14552)
   carbamoyl phosphate + ATP + H2O => diphosphate + (O-carbamoyl)adenylate + phosphate  (cytosol)
   Genes: c3268

307. Hydrogenase maturation protein hypF (RXN-15915)
   a HypE hydrogenase maturation protein + (O-carbamoyl)adenylate => a HypE hydrogenase maturation protein-S-carboxamide + AMP + H+  (cytosol)
   Genes: c3268

308. Hydrogenase isoenzymes formation protein hypE (RXN-17943)
   a HypE hydrogenase maturation protein-S-carboxamide + ATP => a HypE hydrogenase maturation protein-S-cyanate + ADP + phosphate + H+  (cytosol)
   Genes: c3290

309. RXN-17753
   carbamoyl phosphate => cyanate + phosphate + H+  (cytosol)

310. HypF carbamoyltransferase (RXN0-6435)
   carbamoyl phosphate + a [HypE hydrogenase maturation protein] C-terminal L-cysteine + ATP + H2O => a [HypE hydrogenase maturation protein] C-terminal S-carboxamidyl-L-cysteine + AMP + diphosphate + phosphate + H+  (cytosol)
   Genes: c3268

311. RXN-18032
   hydrogencarbonate <=> carbonate + H+  (cytosol)

312. Carbamate kinase (RXN-19659)
   carbamate + H2O + H+ <=> hydrogencarbonate + ammonium  (cytosol)
   Genes: (c0635) or (c5349)

313. Gamma-glutamyltranspeptidase precursor (RXN-18093)
   γ-glutamyl-p-nitroanilide + glycyl-glycine => 4-nitroaniline + γ-L-glutamyl-glycylglycine  (cytosol)
   Genes: c4236

314. 4-alpha-glucanotransferase (RXN-1828)
   a long-linear α-D-glucan + α-D-glucopyranose <=> 2 a short 1,4-α-D-glucan  (cytosol)
   Genes: c4193

315. Dihydrofolate reductase (RXN-18357)
   a folate + NADPH + H+ => a 7,8-dihydrofolate + NADP+  (cytosol)
   Genes: c0058

316. RXN-18364
   (2Z,4Z)-2-chloro-3-hydroxyhexa-2,4-dienedioate <=> 5-chloromaleylacetate  (cytosol)

317. RXN-18392
   2-dehydro-3-deoxy-D-octonate <=> 3-deoxy-α-D-manno-2-octulosonate  (cytosol)

318. Formamidopyrimidine-DNA glycosylase (RXN-18435)
   a 7,8-dihydro-8-oxoguanine in DNA + H2O => 7,8-dihydro-8-oxoguanine + a 5'-phospho-[DNA] + a [DNA]-nucleotide-3'-phosphate + 4-oxo-2-pentenal + 2 H+  (cytosol)
   Genes: c4459

319. Putative glucosyltransferase (RXN-18999)
   2-O-(α-D-glucopyranosyl)-D-glycerate + phosphate <=> α-D-glucopyranose 1-phosphate + D-glycerate  (cytosol)
   Genes: c1254

320. Exodeoxyribonuclease V (RXN-19004)
   a Chi-site containing double stranded DNA with a blunt end + ATP + H2O + a RecA DNA recombination and repair protein => a double stranded DNA with a RecA protein loaded 3' overhang + ADP + phosphate + H+  (cytosol)
   Genes: (c3414) or (c3416) or (c3413)

321. Lysophospholipase L2 (RXN-19312)
   a 1-acyl-2-lyso-phosphatidylethanolamine + H2O => a carboxylate + sn-glycero-3-phosphoethanolamine + H+  (cytosol)
   Genes: c4747

322. Dihydrofolate reductase (RXN-19329)
   7,8-dihydrofolate monoglutamate + NADPH + H+ => 5,6,7,8-tetrahydrofolate + NADP+  (cytosol)
   Genes: c0058

323. Acetyl esterase (RXN-19416)
   cis-vaccenyl acetate + H2O => cis-vaccenyl alcohol + acetate + H+  (cytosol)
   Genes: c0596

324. Enterobactin synthetase component E (RXN-19445)
   2,3-dihydroxybenzoate + a holo-[EntB aryl-carrier protein] + ATP => a 2,3-dihydroxybenzoyl-[EntB aryl-carrier protein] + AMP + diphosphate  (cytosol)
   Genes: (c2433) or (c0673) or (c0681)

325. Holo-[acyl-carrier protein] synthase (RXN-19477)
   an apo [peptidyl-carrier protein] + CoA => adenosine 3',5'-bisphosphate + a holo [peptidyl-carrier protein] + H+  (cytosol)
   Genes: c3087

326. Trimethylamine-N-oxide reductase 2 precursor (RXN-19618)
   trimethylamine N-oxide + 2 a reduced TorC protein + 3 H+ => trimethylamine + 2 an oxidized TorC protein + H2O  (cytosol)
   Genes: (c2286) or (c1133)

327. Trimethylamine-N-oxide reductase 2 precursor (RXN-19619)
   trimethylamine N-oxide + 2 a reduced TorY protein + 3 H+ => trimethylamine + 2 an oxidized TorY protein + H2O  (cytosol)
   Genes: (c2286) or (c1133)

328. Evolved beta-galactosidase alpha-subunit (RXN-19765)
   p-nitrophenyl-β-D-galactoside + H2O => 4-nitrophenol + Galactose + H+  (cytosol)
   Genes: (c3833) or (c0459)

329. Apolipoprotein N-acyltransferase (RXN-19774)
   an (S-diacyl-sn-glyceryl)-L-cysteinyl-[apolipoprotein] + an L-1-phosphatidylethanolamine => an N-acyl-(S-diacyl-sn-glyceryl)-L-cysteinyl-[lipoprotein] + a 2-acyl-1-lyso-phosphatidylethanolamine + H+  (cytosol)
   Genes: c0742

330. Lysophospholipase L2 (RXN-19311)
   a 2-acyl-1-lyso-phosphatidylethanolamine + H2O => a carboxylate + sn-glycero-3-phosphoethanolamine + H+  (cytosol)
   Genes: c4747

331. Putative sulfatase ydeN precursor (RXN-20165)
   4-nitrocatecholsulfate + H2O => H+ + 4-nitrocatechol + sulfate  (cytosol)
   Genes: (c1927) or (c4719) or (c4601)

332. RXN-20459
   S-adenosyl-L-methionine <=> (R)-S-adenosyl-L-methionine  (cytosol)

333. Glycerophosphoryl diester phosphodiesterase, periplasmic precursor (RXN-20557)
   an sn-glycero-3-phospho-N-(acyl)ethanolamine + H2O => an N-acylethanolamine + sn-glycerol 3-phosphate + H+  (cytosol)
   Genes: (c2780) or (c4238)